A KEGG organism pathway
Organism: Pseudonocardia petroleophila (Prokaryotes > Bacteria > Actinomycetota > Pseudonocardia)
Projected from a reference pathway through KEGG orthologs, so not all of it need apply to this organism.

Reaction sequence 1:
(1) Pyruvate => (S)-2-Acetolactate. (S)-2-Acetolactate + CO2 <=> 2 Pyruvate (R00226, EC 2.2.1.6). Catalysed by acetolactate synthase I/II/III large subunit: H6H00_14555, H6H00_24055, H6H00_30000; acetolactate synthase I/III small subunit: ilvN (H6H00_14560).
(2) (S)-2-Acetolactate <=> 3-Hydroxy-3-methyl-2-oxobutanoic acid (R05071, EC 1.1.1.86). Catalysed by ketol-acid reductoisomerase: ilvC (H6H00_14565).
(3) 3-Hydroxy-3-methyl-2-oxobutanoic acid => (R)-2,3-Dihydroxy-3-methylbutanoate. (R)-2,3-Dihydroxy-3-methylbutanoate + NADP+ <=> 3-Hydroxy-3-methyl-2-oxobutanoic acid + NADPH + H+ (R04440, EC 1.1.1.86). Catalysed by ketol-acid reductoisomerase: ilvC.
  Alternative to steps 2-3: (S)-2-Acetolactate => (R)-2,3-Dihydroxy-3-methylbutanoate. (R)-2,3-Dihydroxy-3-methylbutanoate + NADP+ <=> (S)-2-Acetolactate + NADPH + H+ (R04439, EC 1.1.1.86). Catalysed by ketol-acid reductoisomerase: ilvC.
(4) (R)-2,3-Dihydroxy-3-methylbutanoate => 3-Methyl-2-oxobutanoic acid. (R)-2,3-Dihydroxy-3-methylbutanoate <=> 3-Methyl-2-oxobutanoic acid + H2O (R04441, EC 4.2.1.9). Catalysed by dihydroxy-acid dehydratase: ilvD (H6H00_14545), ilvD (H6H00_21410).
(5) 3-Methyl-2-oxobutanoic acid <=> L-Valine. L-Valine + 2-Oxoglutarate <=> 3-Methyl-2-oxobutanoic acid + L-Glutamate (R01214, EC 2.6.1.42). Catalysed by branched-chain amino acid aminotransferase: H6H00_17670, H6H00_30210.
(6) New starting compound: 2-Oxobutanoate => (S)-2-Aceto-2-hydroxybutanoate. Pyruvate + 2-Oxobutanoate <=> (S)-2-Aceto-2-hydroxybutanoate + CO2 (R08648, EC 2.2.1.6). Catalysed by acetolactate synthase I/II/III large subunit: H6H00_14555, H6H00_24055, H6H00_30000; acetolactate synthase I/III small subunit: ilvN.
(7) (S)-2-Aceto-2-hydroxybutanoate <=> (R)-3-Hydroxy-3-methyl-2-oxopentanoate (R05069, EC 1.1.1.86). Catalysed by ketol-acid reductoisomerase: ilvC.
(8) (R)-3-Hydroxy-3-methyl-2-oxopentanoate => (R)-2,3-Dihydroxy-3-methylpentanoate. (R)-2,3-Dihydroxy-3-methylpentanoate + NADP+ <=> (R)-3-Hydroxy-3-methyl-2-oxopentanoate + NADPH + H+ (R05068, EC 1.1.1.86). Catalysed by ketol-acid reductoisomerase: ilvC.
(9) (R)-2,3-Dihydroxy-3-methylpentanoate => (S)-3-Methyl-2-oxopentanoic acid. (R)-2,3-Dihydroxy-3-methylpentanoate <=> (S)-3-Methyl-2-oxopentanoic acid + H2O (R05070, EC 4.2.1.9). Catalysed by dihydroxy-acid dehydratase: ilvD.
(10) (S)-3-Methyl-2-oxopentanoic acid <=> L-Isoleucine. L-Isoleucine + 2-Oxoglutarate <=> (S)-3-Methyl-2-oxopentanoic acid + L-Glutamate (R02199, EC 2.6.1.42). Catalysed by branched-chain amino acid aminotransferase: H6H00_17670, H6H00_30210.

Reaction sequence 2:
(1) L-Aspartate => 4-Phospho-L-aspartate. ATP + L-Aspartate <=> ADP + 4-Phospho-L-aspartate (R00480, EC 2.7.2.4). Catalysed by aspartate kinase: H6H00_06590.
(2) 4-Phospho-L-aspartate => L-Aspartate 4-semialdehyde. L-Aspartate 4-semialdehyde + Orthophosphate + NADP+ <=> 4-Phospho-L-aspartate + NADPH + H+ (R02291, EC 1.2.1.11). Catalysed by aspartate-semialdehyde dehydrogenase: H6H00_06585.
(3) L-Aspartate 4-semialdehyde => (2S,4S)-4-Hydroxy-2,3,4,5-tetrahydrodipicolinate. L-Aspartate 4-semialdehyde + Pyruvate <=> (2S,4S)-4-Hydroxy-2,3,4,5-tetrahydrodipicolinate + H2O (R10147, EC 4.3.3.7). Catalysed by 4-hydroxy-tetrahydrodipicolinate synthase: H6H00_15760, dapA (H6H00_16690), H6H00_31460.
(4) (2S,4S)-4-Hydroxy-2,3,4,5-tetrahydrodipicolinate => 2,3,4,5-Tetrahydrodipicolinate. 2,3,4,5-Tetrahydrodipicolinate + NAD+ + H2O <=> (2S,4S)-4-Hydroxy-2,3,4,5-tetrahydrodipicolinate + NADH + H+ (R04198, EC 1.17.1.8). Catalysed by 4-hydroxy-tetrahydrodipicolinate reductase: H6H00_16645. Alternatively: 2,3,4,5-Tetrahydrodipicolinate + NADP+ + H2O <=> (2S,4S)-4-Hydroxy-2,3,4,5-tetrahydrodipicolinate + NADPH + H+ (R04199, EC 1.17.1.8). Catalysed by 4-hydroxy-tetrahydrodipicolinate reductase: H6H00_16645.
(5) 2,3,4,5-Tetrahydrodipicolinate => N-Succinyl-2-L-amino-6-oxoheptanedioate. Succinyl-CoA + 2,3,4,5-Tetrahydrodipicolinate + H2O <=> CoA + N-Succinyl-2-L-amino-6-oxoheptanedioate (R04365, EC 2.3.1.117). Catalysed by 2,3,4,5-tetrahydropyridine-2,6-dicarboxylate N-succinyltransferase: dapD (H6H00_03585).
(6) N-Succinyl-2-L-amino-6-oxoheptanedioate => N-Succinyl-LL-2,6-diaminoheptanedioate. N-Succinyl-LL-2,6-diaminoheptanedioate + 2-Oxoglutarate <=> N-Succinyl-2-L-amino-6-oxoheptanedioate + L-Glutamate (R04475, EC 2.6.1.17). Catalysed by acetylornithine/N-succinyldiaminopimelate aminotransferase: H6H00_25525; N-succinyldiaminopimelate aminotransferase: H6H00_08975.
(7) N-Succinyl-LL-2,6-diaminoheptanedioate => LL-2,6-Diaminoheptanedioate. N-Succinyl-LL-2,6-diaminoheptanedioate + H2O <=> Succinate + LL-2,6-Diaminoheptanedioate (R02734, EC 3.5.1.18). Catalysed by succinyl-diaminopimelate desuccinylase: H6H00_03575.
(8) LL-2,6-Diaminoheptanedioate <=> meso-2,6-Diaminoheptanedioate (R02735, EC 5.1.1.7). Catalysed by diaminopimelate epimerase: H6H00_17045.
(9) meso-2,6-Diaminoheptanedioate => L-Lysine. meso-2,6-Diaminoheptanedioate <=> L-Lysine + CO2 (R00451, EC 4.1.1.20). Catalysed by diaminopimelate decarboxylase: lysA (H6H00_13850).

Reaction sequence 3:
(1) 5-Phospho-alpha-D-ribose 1-diphosphate => 1-(5-Phospho-D-ribosyl)-ATP. 1-(5-Phospho-D-ribosyl)-ATP + Diphosphate <=> ATP + 5-Phospho-alpha-D-ribose 1-diphosphate (R01071, EC 2.4.2.17). Catalysed by ATP phosphoribosyltransferase: H6H00_23590.
(2) 1-(5-Phospho-D-ribosyl)-ATP => Phosphoribosyl-AMP. 1-(5-Phospho-D-ribosyl)-ATP + H2O <=> Phosphoribosyl-AMP + Diphosphate (R04035, EC 3.6.1.31). Catalysed by phosphoribosyl-ATP pyrophosphohydrolase: H6H00_23585.
(3) Phosphoribosyl-AMP => 5-(5-Phospho-D-ribosylaminoformimino)-1-(5-phosphoribosyl)-imidazole-4-carboxamide. Phosphoribosyl-AMP + H2O <=> 5-(5-Phospho-D-ribosylaminoformimino)-1-(5-phosphoribosyl)-imidazole-4-carboxamide (R04037, EC 3.5.4.19). Catalysed by phosphoribosyl-AMP cyclohydrolase: hisI (H6H00_27225).
(4) 5-(5-Phospho-D-ribosylaminoformimino)-1-(5-phosphoribosyl)-imidazole-4-carboxamide <=> N-(5'-Phospho-D-1'-ribulosylformimino)-5-amino-1-(5''-phospho-D-ribosyl)-4-imidazolecarboxamide (R04640, EC 5.3.1.16). Catalysed by phosphoribosyl isomerase A: priA (H6H00_27235).
(5) N-(5'-Phospho-D-1'-ribulosylformimino)-5-amino-1-(5''-phospho-D-ribosyl)-4-imidazolecarboxamide => D-erythro-1-(Imidazol-4-yl)glycerol 3-phosphate. N-(5'-Phospho-D-1'-ribulosylformimino)-5-amino-1-(5''-phospho-D-ribosyl)-4-imidazolecarboxamide + L-Glutamine <=> D-erythro-1-(Imidazol-4-yl)glycerol 3-phosphate + 1-(5'-Phosphoribosyl)-5-amino-4-imidazolecarboxamide + L-Glutamate (R04558, EC 4.3.2.10). Catalysed by imidazole glycerol-phosphate synthase subunit HisF: hisF (H6H00_27230); imidazole glycerol-phosphate synthase subunit HisH: hisH (H6H00_27250).
(6) D-erythro-1-(Imidazol-4-yl)glycerol 3-phosphate => 3-(Imidazol-4-yl)-2-oxopropyl phosphate. D-erythro-1-(Imidazol-4-yl)glycerol 3-phosphate <=> 3-(Imidazol-4-yl)-2-oxopropyl phosphate + H2O (R03457, EC 4.2.1.19). Catalysed by imidazoleglycerol-phosphate dehydratase: hisB (H6H00_27255).
(7) 3-(Imidazol-4-yl)-2-oxopropyl phosphate => L-Histidinol phosphate. L-Histidinol phosphate + 2-Oxoglutarate <=> 3-(Imidazol-4-yl)-2-oxopropyl phosphate + L-Glutamate (R03243, EC 2.6.1.9). Catalysed by histidinol-phosphate aminotransferase: hisC (H6H00_07310), H6H00_26605, H6H00_27260.
(8) L-Histidinol phosphate => L-Histidinol. L-Histidinol phosphate + H2O <=> L-Histidinol + Orthophosphate (R03013, EC 3.1.3.15). Catalysed by histidinol-phosphatase: H6H00_13100.
(9) L-Histidinol => L-Histidinal. L-Histidinol + NAD+ <=> L-Histidinal + NADH + H+ (R03012, EC 1.1.1.23). Catalysed by histidinol dehydrogenase: hisD (H6H00_27265).
(10) L-Histidinal => L-Histidine. L-Histidinal + H2O + NAD+ <=> L-Histidine + NADH + H+ (R01163, EC 1.1.1.23). Catalysed by histidinol dehydrogenase: hisD.

Reaction sequence 4:
(1) Glycerone phosphate <=> D-Glyceraldehyde 3-phosphate. D-Glyceraldehyde 3-phosphate <=> Glycerone phosphate (R01015, EC 5.3.1.1). Catalysed by triosephosphate isomerase (TIM): H6H00_22850.
(2) D-Glyceraldehyde 3-phosphate <=> 3-Phospho-D-glyceroyl phosphate. D-Glyceraldehyde 3-phosphate + Orthophosphate + NAD+ <=> 3-Phospho-D-glyceroyl phosphate + NADH + H+ (R01061, EC 1.2.1.12). Catalysed by glyceraldehyde 3-phosphate dehydrogenase (phosphorylating): gap (H6H00_22840), gap (H6H00_25250).
(3) 3-Phospho-D-glyceroyl phosphate <=> 3-Phospho-D-glycerate. ATP + 3-Phospho-D-glycerate <=> ADP + 3-Phospho-D-glyceroyl phosphate (R01512, EC 2.7.2.3). Catalysed by phosphoglycerate kinase: H6H00_22845.
(4) 3-Phospho-D-glycerate <=> 2-Phospho-D-glycerate. 2-Phospho-D-glycerate <=> 3-Phospho-D-glycerate (R01518, EC 5.4.2.11). Catalysed by 2,3-bisphosphoglycerate-dependent phosphoglycerate mutase: H6H00_11205.
(5) 2-Phospho-D-glycerate <=> Phosphoenolpyruvate. 2-Phospho-D-glycerate <=> Phosphoenolpyruvate + H2O (R00658, EC 4.2.1.11). Catalysed by enolase 1/2/3: eno (H6H00_04190).
(6) Phosphoenolpyruvate => Pyruvate. ATP + Pyruvate <=> ADP + Phosphoenolpyruvate (R00200, EC 2.7.1.40). Catalysed by pyruvate kinase: pyk (H6H00_27165).

Reaction sequence 5:
(1) L-Aspartate => 4-Phospho-L-aspartate. Reaction R00480 (H6H00_06590), as in step 1 of reaction sequence 2.
(2) 4-Phospho-L-aspartate => L-Aspartate 4-semialdehyde. Reaction R02291 (H6H00_06585), as in step 2 of reaction sequence 2.
(3) L-Aspartate 4-semialdehyde => L-Homoserine. L-Homoserine + NAD+ <=> L-Aspartate 4-semialdehyde + NADH + H+ (R01773, EC 1.1.1.3). Catalysed by homoserine dehydrogenase: H6H00_13855. Alternatively: L-Homoserine + NADP+ <=> L-Aspartate 4-semialdehyde + NADPH + H+ (R01775, EC 1.1.1.3). Catalysed by homoserine dehydrogenase: H6H00_13855.
(4) L-Homoserine => O-Phospho-L-homoserine. ATP + L-Homoserine <=> ADP + O-Phospho-L-homoserine (R01771, EC 2.7.1.39). Catalysed by homoserine kinase: H6H00_13865.
(5) O-Phospho-L-homoserine => L-Threonine. O-Phospho-L-homoserine + H2O <=> L-Threonine + Orthophosphate (R01466, EC 4.2.3.1). Catalysed by threonine synthase: H6H00_13860, H6H00_16025, H6H00_17835.

Reaction sequence 6:
(1) L-Glutamate => N-Acetyl-L-glutamate. Acetyl-CoA + L-Glutamate <=> CoA + N-Acetyl-L-glutamate (R00259, EC 2.3.1.1). Catalysed by amino-acid N-acetyltransferase: H6H00_16745; glutamate N-acetyltransferase / amino-acid N-acetyltransferase: argJ (H6H00_25535); N-acetylglutamate synthase: H6H00_03610.
(2) N-Acetyl-L-glutamate => N-Acetyl-L-glutamate 5-phosphate. ATP + N-Acetyl-L-glutamate <=> ADP + N-Acetyl-L-glutamate 5-phosphate (R02649, EC 2.7.2.8). Catalysed by acetylglutamate kinase: argB (H6H00_25530).
(3) N-Acetyl-L-glutamate 5-phosphate => N-Acetyl-L-glutamate 5-semialdehyde. N-Acetyl-L-glutamate 5-semialdehyde + Orthophosphate + NADP+ <=> N-Acetyl-L-glutamate 5-phosphate + NADPH + H+ (R03443, EC 1.2.1.38). Catalysed by N-acetyl-gamma-glutamyl-phosphate reductase: H6H00_25540.
(4) N-Acetyl-L-glutamate 5-semialdehyde => N-Acetylornithine. N-Acetylornithine + 2-Oxoglutarate <=> N-Acetyl-L-glutamate 5-semialdehyde + L-Glutamate (R02283, EC 2.6.1.11). Catalysed by acetylornithine/N-succinyldiaminopimelate aminotransferase: H6H00_25525.
(5) N-Acetylornithine => L-Ornithine. N-Acetylornithine + L-Glutamate <=> L-Ornithine + N-Acetyl-L-glutamate (R02282, EC 2.3.1.35). Catalysed by glutamate N-acetyltransferase / amino-acid N-acetyltransferase: argJ.

Reaction sequence 7:
(1) D-Fructose 6-phosphate + D-Glyceraldehyde 3-phosphate <=> D-Erythrose 4-phosphate + D-Xylulose 5-phosphate (R01067, EC 2.2.1.1). Catalysed by transketolase: H6H00_04885, H6H00_22940.
(2) D-Erythrose 4-phosphate + D-Fructose 6-phosphate <=> Sedoheptulose 7-phosphate + D-Glyceraldehyde 3-phosphate. Sedoheptulose 7-phosphate + D-Glyceraldehyde 3-phosphate <=> D-Erythrose 4-phosphate + D-Fructose 6-phosphate (R08575, EC 2.2.1.2). Catalysed by transaldolase: tal (H6H00_22935).
(3) Sedoheptulose 7-phosphate + D-Glyceraldehyde 3-phosphate <=> D-Ribose 5-phosphate + D-Xylulose 5-phosphate (R01641, EC 2.2.1.1). Catalysed by transketolase: H6H00_04885, H6H00_22940.
(4) D-Xylulose 5-phosphate <=> D-Ribulose 5-phosphate. D-Ribulose 5-phosphate <=> D-Xylulose 5-phosphate (R01529, EC 5.1.3.1). Catalysed by ribulose-phosphate 3-epimerase: rpe (H6H00_22765).
(5) D-Ribulose 5-phosphate <=> D-Ribose 5-phosphate. D-Ribose 5-phosphate <=> D-Ribulose 5-phosphate (R01056, EC 5.3.1.6). Catalysed by ribose 5-phosphate isomerase B: H6H00_15335.

Reaction sequence 8:
(1) 3-Phospho-D-glycerate <=> 3-Phosphonooxypyruvate. 3-Phospho-D-glycerate + NAD+ <=> 3-Phosphonooxypyruvate + NADH + H+ (R01513, EC 1.1.1.95). Catalysed by D-3-phosphoglycerate dehydrogenase / 2-oxoglutarate reductase: serA (H6H00_10365), H6H00_14590.
(2) 3-Phosphonooxypyruvate <=> O-Phospho-L-serine. O-Phospho-L-serine + 2-Oxoglutarate <=> 3-Phosphonooxypyruvate + L-Glutamate (R04173, EC 2.6.1.52). Catalysed by phosphoserine aminotransferase: H6H00_05260.
(3) O-Phospho-L-serine => L-Serine. O-Phospho-L-serine + H2O <=> L-Serine + Orthophosphate (R00582, EC 3.1.3.3). Catalysed by phosphoserine phosphatase: H6H00_00635, serB (H6H00_02510).

Reaction sequence 9:
(1) Oxaloacetate + Acetyl-CoA => Citrate. Citrate + CoA <=> Acetyl-CoA + H2O + Oxaloacetate (R00351, EC 2.3.3.1). Catalysed by citrate synthase: H6H00_05220, H6H00_05250, H6H00_19130, H6H00_29535.
(2) Citrate => Isocitrate. Citrate <=> cis-Aconitate + H2O (R01325, EC 4.2.1.3). Catalysed by aconitate hydratase: H6H00_23220. Then: Isocitrate <=> cis-Aconitate + H2O (R01900, EC 4.2.1.3). Catalysed by aconitate hydratase: H6H00_23220. Alternatively: Citrate <=> Isocitrate (R01324, EC 4.2.1.3). Catalysed by aconitate hydratase: H6H00_23220.
(3) Isocitrate => 2-Oxoglutarate. Isocitrate + NADP+ <=> Oxalosuccinate + NADPH + H+ (R01899, EC 1.1.1.42). Catalysed by isocitrate dehydrogenase: H6H00_12725. Then: Oxalosuccinate <=> 2-Oxoglutarate + CO2 (R00268, EC 1.1.1.42). Catalysed by isocitrate dehydrogenase: H6H00_12725. Alternatively: Isocitrate + NADP+ <=> 2-Oxoglutarate + CO2 + NADPH + H+ (R00267, EC 1.1.1.42). Catalysed by isocitrate dehydrogenase: H6H00_12725.

Reaction sequence 10:
(1) L-Glutamate => L-Glutamyl 5-phosphate. ATP + L-Glutamate <=> ADP + L-Glutamyl 5-phosphate (R00239, EC 2.7.2.11). Catalysed by glutamate 5-kinase: H6H00_15830.
(2) L-Glutamyl 5-phosphate => L-Glutamate 5-semialdehyde. L-Glutamate 5-semialdehyde + Orthophosphate + NADP+ <=> L-Glutamyl 5-phosphate + NADPH + H+ (R03313, EC 1.2.1.41). Catalysed by glutamate-5-semialdehyde dehydrogenase: H6H00_03140.
(3) L-Glutamate 5-semialdehyde => (S)-1-Pyrroline-5-carboxylate. L-Glutamate 5-semialdehyde <=> (S)-1-Pyrroline-5-carboxylate + H2O (R03314). Non-enzymatic.
(4) (S)-1-Pyrroline-5-carboxylate => L-Proline. L-Proline + NADP+ <=> (S)-1-Pyrroline-5-carboxylate + NADPH + H+ (R01251, EC 1.5.1.2). Catalysed by pyrroline-5-carboxylate reductase: proC (H6H00_11250).

Reaction sequence 11:
(1) Carbamoyl phosphate + L-Ornithine => L-Citrulline. Carbamoyl phosphate + L-Ornithine <=> Orthophosphate + L-Citrulline (R01398, EC 2.1.3.3). Catalysed by ornithine carbamoyltransferase: argF (H6H00_25520).
(2) L-Citrulline + L-Aspartate => N-(L-Arginino)succinate. ATP + L-Citrulline + L-Aspartate <=> AMP + Diphosphate + N-(L-Arginino)succinate (R01954, EC 6.3.4.5). Catalysed by argininosuccinate synthase: argG (H6H00_25510).
(3) N-(L-Arginino)succinate => L-Arginine + Fumarate. N-(L-Arginino)succinate <=> Fumarate + L-Arginine (R01086, EC 4.3.2.1). Catalysed by argininosuccinate lyase: argH (H6H00_25505).

Reaction sequence 12:
(1) L-Serine + L-Homocysteine => L-Cystathionine. L-Serine + L-Homocysteine <=> L-Cystathionine + H2O (R01290, EC 4.2.1.22). Catalysed by cystathionine beta-synthase: H6H00_04060, H6H00_25905.
(2) L-Cystathionine => L-Cysteine. L-Cystathionine + H2O <=> L-Cysteine + Ammonia + 2-Oxobutanoate (R01001, EC 4.4.1.1). Catalysed by cystathionine gamma-lyase: H6H00_14775.

Reaction sequence 13 (genes listed for only part of it):
(1) L-Aspartate => 4-Phospho-L-aspartate. Reaction R00480 (H6H00_06590), as in step 1 of reaction sequence 2.
(2) 4-Phospho-L-aspartate => L-Aspartate 4-semialdehyde. Reaction R02291 (H6H00_06585), as in step 2 of reaction sequence 2.
(3) L-Aspartate 4-semialdehyde => L-Homoserine. Reaction R01773 (H6H00_13855), as in step 3 of reaction sequence 5. Alternatively: Reaction R01775 (H6H00_13855), as in step 3 of reaction sequence 5.
(4) L-Homoserine => O-Succinyl-L-homoserine. Succinyl-CoA + L-Homoserine <=> CoA + O-Succinyl-L-homoserine (R01777, EC 2.3.1.46). Catalysed by homoserine O-acetyltransferase/O-succinyltransferase: H6H00_02630, H6H00_16460.
(5) O-Succinyl-L-homoserine => L-Cystathionine. O-Succinyl-L-homoserine + L-Cysteine <=> L-Cystathionine + Succinate (R03260, EC 2.5.1.48). Catalysed by cystathionine gamma-synthase: H6H00_04040.
(6) From the product of step 3: L-Homoserine => O-Phospho-L-homoserine. Reaction R01771 (H6H00_13865), as in step 4 of reaction sequence 5.
(7) O-Phospho-L-homoserine => L-Cystathionine. Reaction R13363. No gene is listed for this step.
(8) L-Cystathionine => L-Homocysteine. Reaction R01286. No gene is listed for this step.
(9) L-Homocysteine => L-Methionine. 5-Methyltetrahydrofolate + L-Homocysteine <=> Tetrahydrofolate + L-Methionine (R00946, EC 2.1.1.13). Catalysed by 5-methyltetrahydrofolate--homocysteine methyltransferase: metH (H6H00_23575). Alternatively: 5-Methyltetrahydropteroyltri-L-glutamate + L-Homocysteine <=> Tetrahydropteroyltri-L-glutamate + L-Methionine (R04405, EC 2.1.1.14). Catalysed by 5-methyltetrahydropteroyltriglutamate--homocysteine methyltransferase: H6H00_23420, H6H00_29520.

Reaction sequence 14 (genes listed for only part of it):
(1) Phosphoenolpyruvate + D-Erythrose 4-phosphate => 2-Dehydro-3-deoxy-D-arabino-heptonate 7-phosphate. Phosphoenolpyruvate + D-Erythrose 4-phosphate + H2O <=> 2-Dehydro-3-deoxy-D-arabino-heptonate 7-phosphate + Orthophosphate (R01826, EC 2.5.1.54). Catalysed by 3-deoxy-7-phosphoheptulonate synthase: H6H00_03740, H6H00_27600.
(2) 2-Dehydro-3-deoxy-D-arabino-heptonate 7-phosphate => 3-Dehydroquinate. 2-Dehydro-3-deoxy-D-arabino-heptonate 7-phosphate <=> 3-Dehydroquinate + Orthophosphate (R03083, EC 4.2.3.4). Catalysed by 3-dehydroquinate synthase: H6H00_22620.
(3) 3-Dehydroquinate => 3-Dehydroshikimate. 3-Dehydroquinate <=> 3-Dehydroshikimate + H2O (R03084, EC 4.2.1.10). Catalysed by 3-dehydroquinate dehydratase II: aroQ (H6H00_22625).
(4) 3-Dehydroshikimate => Shikimate. Reaction R02413. No gene is listed for this step.
(5) Shikimate => Shikimate 3-phosphate. ATP + Shikimate <=> ADP + Shikimate 3-phosphate (R02412, EC 2.7.1.71). Catalysed by shikimate kinase: H6H00_22615.
(6) Shikimate 3-phosphate => 5-O-(1-Carboxyvinyl)-3-phosphoshikimate. Phosphoenolpyruvate + Shikimate 3-phosphate <=> Orthophosphate + 5-O-(1-Carboxyvinyl)-3-phosphoshikimate (R03460, EC 2.5.1.19). Catalysed by 3-phosphoshikimate 1-carboxyvinyltransferase: aroA (H6H00_13445).
(7) 5-O-(1-Carboxyvinyl)-3-phosphoshikimate => Chorismate. 5-O-(1-Carboxyvinyl)-3-phosphoshikimate <=> Chorismate + Orthophosphate (R01714, EC 4.2.3.5). Catalysed by chorismate synthase: aroC (H6H00_22605).

Reaction sequence 15:
(1) Chorismate => Anthranilate. Chorismate + Ammonia <=> Anthranilate + Pyruvate + H2O (R00985, EC 4.1.3.27). Catalysed by anthranilate synthase component I: H6H00_27200. Alternatively: Chorismate + L-Glutamine <=> Anthranilate + Pyruvate + L-Glutamate (R00986, EC 4.1.3.27). Catalysed by anthranilate synthase component I: H6H00_27200.
(2) Anthranilate => N-(5-Phospho-D-ribosyl)anthranilate. N-(5-Phospho-D-ribosyl)anthranilate + Diphosphate <=> Anthranilate + 5-Phospho-alpha-D-ribose 1-diphosphate (R01073, EC 2.4.2.18). Catalysed by anthranilate phosphoribosyltransferase: trpD (H6H00_27710).
(3) N-(5-Phospho-D-ribosyl)anthranilate <=> 1-(2-Carboxyphenylamino)-1-deoxy-D-ribulose 5-phosphate (R03509, EC 5.3.1.24). Catalysed by phosphoribosyl isomerase A: priA.
(4) 1-(2-Carboxyphenylamino)-1-deoxy-D-ribulose 5-phosphate => Indoleglycerol phosphate. 1-(2-Carboxyphenylamino)-1-deoxy-D-ribulose 5-phosphate <=> Indoleglycerol phosphate + CO2 + H2O (R03508, EC 4.1.1.48). Catalysed by indole-3-glycerol phosphate synthase: trpC (H6H00_27190).
(5) Indoleglycerol phosphate => L-Tryptophan. L-Serine + Indoleglycerol phosphate <=> L-Tryptophan + D-Glyceraldehyde 3-phosphate + H2O (R02722, EC 4.2.1.20). Catalysed by tryptophan synthase alpha chain: H6H00_27180; tryptophan synthase beta chain: trpB (H6H00_27185); tryptophan synthase beta chain: H6H00_22880.

Reaction sequence 16:
(1) Chorismate <=> Prephenate (R01715, EC 5.4.99.5). Catalysed by chorismate mutase: H6H00_12580.
(2) Prephenate => Phenylpyruvate. Prephenate <=> Phenylpyruvate + H2O + CO2 (R01373, EC 4.2.1.51). Catalysed by prephenate dehydratase: pheA (H6H00_07750).
(3) Phenylpyruvate => L-Phenylalanine. L-Phenylalanine + 2-Oxoglutarate <=> Phenylpyruvate + L-Glutamate (R00694, EC 2.6.1.9). Catalysed by histidinol-phosphate aminotransferase: hisC, H6H00_26605, H6H00_27260.

Reaction sequence 17:
(1) Chorismate => Prephenate. Reaction R01715 (H6H00_12580), as in step 1 of reaction sequence 16.
(2) Prephenate => 3-(4-Hydroxyphenyl)pyruvate. Prephenate + NAD+ <=> 3-(4-Hydroxyphenyl)pyruvate + CO2 + NADH + H+ (R01728, EC 1.3.1.12). Catalysed by prephenate dehydrogenase: H6H00_06830.
(3) 3-(4-Hydroxyphenyl)pyruvate => L-Tyrosine. L-Tyrosine + 2-Oxoglutarate <=> 3-(4-Hydroxyphenyl)pyruvate + L-Glutamate (R00734, EC 2.6.1.9). Catalysed by histidinol-phosphate aminotransferase: hisC, H6H00_26605, H6H00_27260.

Reaction sequence 18 (genes listed for only part of it):
(1) Pyruvate => (R)-2-Methylmalate. Reaction R07399. No gene is listed for this step.
(2) (R)-2-Methylmalate => 2-Methylmaleate. (R)-2-Methylmalate <=> 2-Methylmaleate + H2O (R03896, EC 4.2.1.35). Catalysed by 3-isopropylmalate/(R)-2-methylmalate dehydratase large subunit: leuC (H6H00_14655); 3-isopropylmalate/(R)-2-methylmalate dehydratase small subunit: leuD (H6H00_14660).
(3) 2-Methylmaleate => D-erythro-3-Methylmalate. 2-Methylmaleate + H2O <=> D-erythro-3-Methylmalate (R03898, EC 4.2.1.35). Catalysed by 3-isopropylmalate/(R)-2-methylmalate dehydratase large subunit: leuC; 3-isopropylmalate/(R)-2-methylmalate dehydratase small subunit: leuD.
(4) D-erythro-3-Methylmalate => 2-Oxobutanoate. 2-Oxobutanoate + CO2 + NADH + H+ <=> D-erythro-3-Methylmalate + NAD+ (R00994, EC 1.1.1.85). Catalysed by 3-isopropylmalate dehydrogenase: H6H00_14595.

Reaction sequence 19 (genes listed for only part of it):
(1) D-Ribulose 5-phosphate + Formaldehyde <=> D-arabino-Hex-3-ulose 6-phosphate. Reaction R05338. No gene is listed for this step.
(2) D-arabino-Hex-3-ulose 6-phosphate <=> D-Fructose 6-phosphate. Reaction R05339. No gene is listed for this step.
(3) D-Fructose 6-phosphate <=> D-Fructose 1,6-bisphosphate. ATP + D-Fructose 6-phosphate <=> ADP + D-Fructose 1,6-bisphosphate (R00756, EC 2.7.1.11). Catalysed by 6-phosphofructokinase 1: H6H00_02035; ATP-dependent phosphofructokinase / diphosphate-dependent phosphofructokinase: H6H00_13685.
(4) D-Fructose 1,6-bisphosphate <=> D-Glyceraldehyde 3-phosphate. D-Fructose 1,6-bisphosphate <=> Glycerone phosphate + D-Glyceraldehyde 3-phosphate (R01068, EC 4.1.2.13). Catalysed by fructose-bisphosphate aldolase, class II: fbaA (H6H00_09285).

Further reactions:
  L-Threonine => 2-Oxobutanoate. L-Threonine <=> 2-Oxobutanoate + Ammonia (R00996, EC 4.3.1.19). Catalysed by threonine dehydratase: H6H00_00840, H6H00_04025, ilvA (H6H00_30600).
  L-Methionine => S-Adenosyl-L-methionine. Orthophosphate + Diphosphate + S-Adenosyl-L-methionine <=> ATP + L-Methionine + H2O (R00177, EC 2.5.1.6). Catalysed by S-adenosylmethionine synthetase: H6H00_22715.
  L-Arogenate => L-Phenylalanine. L-Arogenate <=> L-Phenylalanine + H2O + CO2 (R00691, EC 4.2.1.51). Catalysed by prephenate dehydratase: pheA.
  O-Acetyl-L-serine + Hydrogen sulfide => L-Cysteine. O-Acetyl-L-serine + Hydrogen sulfide <=> L-Cysteine + Acetate (R00897, EC 2.5.1.47). Catalysed by cysteine synthase: H6H00_01780, H6H00_02280.
  D-Ribose 5-phosphate => 5-Phospho-alpha-D-ribose 1-diphosphate. ATP + D-Ribose 5-phosphate <=> AMP + 5-Phospho-alpha-D-ribose 1-diphosphate (R01049, EC 2.7.6.1). Catalysed by ribose-phosphate pyrophosphokinase: H6H00_00630, H6H00_04300.
  L-Aspartate 4-semialdehyde => L-2,4-Diaminobutanoate. L-Glutamate + L-Aspartate 4-semialdehyde <=> 2-Oxoglutarate + L-2,4-Diaminobutanoate (R06977, EC 2.6.1.76). Catalysed by diaminobutyrate-2-oxoglutarate transaminase: ectB (H6H00_10585), ectB (H6H00_26510).
  Pyruvate => Oxaloacetate. ATP + Pyruvate + HCO3- <=> ADP + Orthophosphate + Oxaloacetate (R00344, EC 6.4.1.1). Catalysed by pyruvate carboxylase: H6H00_31330.
  3-Methyl-2-oxobutanoic acid => alpha-Isopropylmalate. alpha-Isopropylmalate + CoA <=> Acetyl-CoA + 3-Methyl-2-oxobutanoic acid + H2O (R01213, EC 2.3.3.13). Catalysed by 2-isopropylmalate synthase: leuA (H6H00_06605), H6H00_14610.
  alpha-Isopropylmalate => (2R,3S)-3-Isopropylmalate. (2R,3S)-3-Isopropylmalate <=> alpha-Isopropylmalate (R10170, EC 4.2.1.33). Catalysed by 3-isopropylmalate/(R)-2-methylmalate dehydratase large subunit: leuC; 3-isopropylmalate/(R)-2-methylmalate dehydratase small subunit: leuD.
  (2R,3S)-3-Isopropylmalate => 4-Methyl-2-oxopentanoate. (2R,3S)-3-Isopropylmalate + NAD+ <=> 4-Methyl-2-oxopentanoate + CO2 + NADH + H+ (R10052, EC 1.1.1.85). Catalysed by 3-isopropylmalate dehydrogenase: H6H00_14595.
  L-Aspartate => L-Asparagine. ATP + L-Aspartate + L-Glutamine + H2O <=> AMP + Diphosphate + L-Asparagine + L-Glutamate (R00578, EC 6.3.5.4). Catalysed by asparagine synthase (glutamine-hydrolysing): asnB (H6H00_14930), H6H00_15245, asnB (H6H00_17725), asnB (H6H00_23960), asnB (H6H00_28970).
  L-Glutamate => L-Glutamine. ATP + L-Glutamate + Ammonia <=> ADP + Orthophosphate + L-Glutamine (R00253, EC 6.3.1.2). Catalysed by glutamine synthetase: H6H00_04400, glnA (H6H00_27935), glnA (H6H00_30780).
  L-Glutamine => L-Glutamate. 2 L-Glutamate + NADP+ <=> L-Glutamine + 2-Oxoglutarate + NADPH + H+ (R00114, EC 1.4.1.13). Catalysed by glutamate synthase (NADPH) large chain: gltB (H6H00_15625); glutamate synthase (NADPH) small chain: H6H00_15620.
  L-Threonine <=> Glycine. L-Threonine <=> Glycine + Acetaldehyde (R00751, EC 4.1.2.48). Catalysed by threonine aldolase: H6H00_06215.
  Glycine <=> L-Serine. 5,10-Methylenetetrahydrofolate + Glycine + H2O <=> Tetrahydrofolate + L-Serine (R00945, EC 2.1.2.1). Catalysed by glycine hydroxymethyltransferase: H6H00_13905.
  L-Serine => Pyruvate. L-Serine <=> Pyruvate + Ammonia (R00220, EC 4.3.1.19). Catalysed by threonine dehydratase: H6H00_00840, H6H00_04025, ilvA.
  (S)-1-Pyrroline-5-carboxylate => L-Proline. L-Proline + NAD+ <=> (S)-1-Pyrroline-5-carboxylate + NADH + H+ (R01248, EC 1.5.1.2). Catalysed by pyrroline-5-carboxylate reductase: proC.
  O-Phospho-L-serine => L-Cysteine. O-Phospho-L-serine + Hydrogen sulfide <=> L-Cysteine + Orthophosphate (R07274, EC 2.5.1.47). Catalysed by cysteine synthase: H6H00_01780, H6H00_02280.
  L-Histidinol => L-Histidine. L-Histidinol + 2 NAD+ + H2O <=> L-Histidine + 2 NADH + 2 H+ (R01158, EC 1.1.1.23). Catalysed by histidinol dehydrogenase: hisD.
  L-Leucine <=> 4-Methyl-2-oxopentanoate. L-Leucine + 2-Oxoglutarate <=> 4-Methyl-2-oxopentanoate + L-Glutamate (R01090, EC 2.6.1.42). Catalysed by branched-chain amino acid aminotransferase: H6H00_17670, H6H00_30210.

The pathway described above: Biosynthesis of amino acids - Pseudonocardia petroleophila
KEGG pathway ppel01230
Class: Pathway map

This map presents a modular architecture of the biosynthesis pathways of twenty amino acids, which may be viewed as consisting of the core part and its extensions. The core part is the KEGG module for conversion of three-carbon compounds from glyceraldehyde-3P to pyruvate, together with the pathways around serine and glycine. This KEGG module is the most conserved one in the KEGG MODULE database and is found in almost all the completely sequenced genomes. The extensions are the pathways containing the reaction modules RM001, RM033, RM032, and RM002 for biosynthesis of branched-chain amino acids (left) and basic amino acids (bottom), and the pathways for biosynthesis of histidine and aromatic amino acids (top right). It is interesting to note that the so-called essential amino acids that cannot be synthesized in human and other organisms generally appear in these extensions. Furthermore, the bottom extension of basic amino acids appears to be most divergent containing multiple pathways for lysine biosynthesis and multiple gene sets for arginine biosynthesis.

Modules complete in this genome:
  Valine/isoleucine biosynthesis, pyruvate => valine / 2-oxobutanoate => isoleucine (M00019)
  Serine biosynthesis, glycerate-3P => serine (M00020)
  Histidine biosynthesis, PRPP => histidine (M00026)
  Ornithine biosynthesis, glutamate => ornithine (M00028)
  Ectoine biosynthesis, aspartate => ectoine (M00033)
  Cysteine biosynthesis, homocysteine + serine => cysteine (M00338)
  Citrate cycle, first carbon oxidation, oxaloacetate => 2-oxoglutarate (M00010)
  Glycolysis, core module involving three-carbon compounds (M00002)
  PRPP biosynthesis, ribose-5P => PRPP (M00005)
  Pentose phosphate pathway, non-oxidative phase, fructose-6P => ribose-5P (M00007)
  Proline biosynthesis, glutamate => proline (M00015)
  Lysine biosynthesis, succinyl-DAP pathway, aspartate => lysine (M00016)
  Threonine biosynthesis, aspartate => homoserine => threonine (M00018)
  Isoleucine biosynthesis, threonine => 2-oxobutanoate => isoleucine (M00570)
  Leucine biosynthesis, 2-oxoisovalerate => 2-oxoisocaproate (M00432)
  Arginine biosynthesis, ornithine => arginine (M00844)
